model_acaldus_new (ruirnunes/MicrobialCommunity): Biosynthesis of secondary metabolites (part 1 of 2)
Organism: an organism or community that the file does not name
222 reactions and 187 genes.

- L-Aspartate + Ammonia + ATP <-> Diphosphate + L-Asparagine + AMP in the inside. ATP + L-Aspartate + Ammonia <=> AMP + Diphosphate + L-Asparagine (EC 6.3.1.1, 6.3.5.4), encoded by AEK57431.
- L-Aspartate + H2O + ATP + L-Glutamine <-> Diphosphate + L-Asparagine + L-Glutamate + AMP in the inside. ATP + L-Aspartate + L-Glutamine + H2O <=> AMP + Diphosphate + L-Asparagine + L-Glutamate (EC 6.3.5.4), encoded by AEK57431.
- L-Tyrosine + 2-Oxoglutarate <-> L-Glutamate + 3-(4-Hydroxyphenyl)pyruvate in the inside. L-Tyrosine + 2-Oxoglutarate <=> 3-(4-Hydroxyphenyl)pyruvate + L-Glutamate (EC 2.6.1.57, 2.6.1.5, 2.6.1.1, 2.6.1.9), encoded by AEK57005 or AEK57604 or AEK58038.
- 2-Oxoglutarate + L-Valine <-> L-Glutamate + 3-Methyl-2-oxobutanoic acid in the inside. L-Valine + 2-Oxoglutarate <=> 3-Methyl-2-oxobutanoic acid + L-Glutamate (EC 2.6.1.42, 2.6.1.6), encoded by AEK58620.
- H2O + ATP + 5'-Phosphoribosyl-N-formylglycinamide + L-Glutamine <-> L-Glutamate + ADP + 2-(Formamido)-N1-(5'-phosphoribosyl)acetamidine + Orthophosphate in the inside. ATP + 5'-Phosphoribosyl-N-formylglycinamide + L-Glutamine + H2O <=> ADP + Orthophosphate + 2-(Formamido)-N1-(5'-phosphoribosyl)acetamidine + L-Glutamate (EC 6.3.5.3), encoded by AEK58846.
- L-Glutamate + ATP + tRNA(Glu) <-> Diphosphate + L-Glutamyl-tRNA(Glu) + AMP in the inside. tRNA(Glu) + L-Glutamate + ATP <=> L-Glutamyl-tRNA(Glu) + Diphosphate + AMP (EC 6.1.1.17, 6.1.1.24), encoded by AEK59091 or AEK58077.
- L-Glutamyl-tRNA(Glu) + H+ + NADPH <-> NADP+ + tRNA(Glu) + (S)-4-Amino-5-oxopentanoate in the inside. L-Glutamyl-tRNA(Glu) + NADPH + H+ <=> (S)-4-Amino-5-oxopentanoate + tRNA(Glu) + NADP+ (EC 1.2.1.70), encoded by AEK57114.
- 5-Aminolevulinate <-> (S)-4-Amino-5-oxopentanoate in the inside. 5-Aminolevulinate <=> (S)-4-Amino-5-oxopentanoate (EC 5.4.3.8), encoded by AEK59525.
- L-Histidinol phosphate + 2-Oxoglutarate <-> L-Glutamate + 3-(Imidazol-4-yl)-2-oxopropyl phosphate in the inside. L-Histidinol phosphate + 2-Oxoglutarate <=> 3-(Imidazol-4-yl)-2-oxopropyl phosphate + L-Glutamate (EC 2.6.1.9), encoded by AEK58038 or AEK57005.
- 2 L-Glutamate + NADP+ <-> H+ + NADPH + 2-Oxoglutarate + L-Glutamine in the inside. 2 L-Glutamate + NADP+ <=> L-Glutamine + 2-Oxoglutarate + NADPH + H+ (EC 1.4.1.13), encoded by AEK58428 or AEK58429.
- NAD+ + 2-Oxoglutarate + CoA <-> H+ + NADH + Succinyl-CoA + CO2 in the inside. 2-Oxoglutarate + CoA + NAD+ <=> Succinyl-CoA + CO2 + NADH + H+ (EC 1.2.4.2, 2.3.1.61, 1.8.1.4), encoded by AEK56929 or AEK57651 or AEK58374 or AEK58925 or AEK57707 or AEK59136.
- ATP + Succinate + CoA <-> ADP + Orthophosphate + Succinyl-CoA in the inside. ATP + Succinate + CoA <=> ADP + Orthophosphate + Succinyl-CoA (EC 6.2.1.5), encoded by AEK59085 or AEK59087.
- L-Homoserine + Succinyl-CoA <-> CoA + O-Succinyl-L-homoserine in the inside. Succinyl-CoA + L-Homoserine <=> CoA + O-Succinyl-L-homoserine (EC 2.3.1.46), encoded by AEK59322.
- L-Aspartate + 2-Oxoglutarate <-> L-Glutamate + Oxaloacetate in the inside. L-Aspartate + 2-Oxoglutarate <=> Oxaloacetate + L-Glutamate (EC 2.6.1.1), encoded by AEK57604.
- L-Leucine + 2-Oxoglutarate <-> L-Glutamate + 4-Methyl-2-oxopentanoate in the inside. L-Leucine + 2-Oxoglutarate <=> 4-Methyl-2-oxopentanoate + L-Glutamate (EC 2.6.1.42, 2.6.1.67, 2.6.1.6), encoded by AEK58620.
- N-(5'-Phospho-D-1'-ribulosylformimino)-5-amino-1-(5''-phospho-D-ribosyl)-4-imidazolecarboxamide + L-Glutamine <-> 1-(5'-Phosphoribosyl)-5-amino-4-imidazolecarboxamide + L-Glutamate + D-erythro-1-(Imidazol-4-yl)glycerol 3-phosphate in the inside. N-(5'-Phospho-D-1'-ribulosylformimino)-5-amino-1-(5''-phospho-D-ribosyl)-4-imidazolecarboxamide + L-Glutamine <=> D-erythro-1-(Imidazol-4-yl)glycerol 3-phosphate + 1-(5'-Phosphoribosyl)-5-amino-4-imidazolecarboxamide + L-Glutamate (EC 4.3.2.10), encoded by AEK57003 or AEK57001.
- Diphosphate + L-Glutamate + 5-Phosphoribosylamine <-> H2O + 5-Phospho-alpha-D-ribose 1-diphosphate + L-Glutamine in the inside. 5-Phosphoribosylamine + Diphosphate + L-Glutamate <=> L-Glutamine + 5-Phospho-alpha-D-ribose 1-diphosphate + H2O (EC 2.4.2.14), encoded by AEK58815.
- Chorismate + L-Glutamine <-> L-Glutamate + Anthranilate + Pyruvate in the inside. Chorismate + L-Glutamine <=> Anthranilate + Pyruvate + L-Glutamate (EC 4.1.3.27), encoded by AEK56730 or AEK56731 or AEK58900.
- (S)-2-Acetolactate + CO2 <-> 2 Pyruvate in the inside. (S)-2-Acetolactate + CO2 <=> 2 Pyruvate (EC 2.2.1.6), encoded by AEK58413 or AEK58414.
- H2O + L-Cystathionine <-> Ammonia + L-Homocysteine + Pyruvate in the inside. L-Cystathionine + H2O <=> L-Homocysteine + Ammonia + Pyruvate (EC 4.4.1.13), encoded by AEK59280 or AEK59598 or AEK58814.
- H2O + ATP + Pyruvate <-> Phosphoenolpyruvate + AMP + Orthophosphate in the inside. ATP + Pyruvate + H2O <=> AMP + Phosphoenolpyruvate + Orthophosphate (EC 2.7.9.2), encoded by AEK57979.
- Phosphoenolpyruvate + Shikimate 3-phosphate <-> 5-O-(1-Carboxyvinyl)-3-phosphoshikimate + Orthophosphate in the inside. Phosphoenolpyruvate + Shikimate 3-phosphate <=> Orthophosphate + 5-O-(1-Carboxyvinyl)-3-phosphoshikimate (EC 2.5.1.19), encoded by AEK58041.
- 5-O-(1-Carboxyvinyl)-3-phosphoshikimate <-> Chorismate + Orthophosphate in the inside. 5-O-(1-Carboxyvinyl)-3-phosphoshikimate <=> Chorismate + Orthophosphate (EC 4.2.3.5), encoded by AEK58802.
- Ammonia + Chorismate <-> H2O + Anthranilate + Pyruvate in the inside. Chorismate + Ammonia <=> Anthranilate + Pyruvate + H2O (EC 4.1.3.27), encoded by AEK56731 or AEK56730 or AEK58900.
- Pyruvate + D-Glyceraldehyde 3-phosphate <-> 1-Deoxy-D-xylulose 5-phosphate + CO2 in the inside. Pyruvate + D-Glyceraldehyde 3-phosphate <=> 1-Deoxy-D-xylulose 5-phosphate + CO2 (EC 2.2.1.7), encoded by AEK58804.
- 2-C-Methyl-D-erythritol 4-phosphate + NADP+ <-> H+ + NADPH + 1-Deoxy-D-xylulose 5-phosphate in the inside. 2-C-Methyl-D-erythritol 4-phosphate + NADP+ <=> 1-Deoxy-D-xylulose 5-phosphate + NADPH + H+ (EC 1.1.1.267), encoded by AEK57496.
- NAD+ + Pyruvate + CoA <-> H+ + NADH + CO2 + Acetyl-CoA in the inside. Pyruvate + CoA + NAD+ <=> Acetyl-CoA + CO2 + NADH + H+ (EC 1.2.4.1, 2.3.1.12, 1.8.1.4), encoded by AEK57976 or AEK56931 or AEK56930 or AEK58925 or AEK57974 or AEK56929 or AEK57651 or AEK59136 or AEK58374 or AEK57975 or AEK57707.
- ATP + HCO3- + Acetyl-CoA <-> ADP + Malonyl-CoA + Orthophosphate in the inside. ATP + Acetyl-CoA + HCO3- <=> ADP + Orthophosphate + Malonyl-CoA (EC 6.4.1.2), encoded by AEK59518.
- alpha-Isopropylmalate + CoA <-> H2O + 3-Methyl-2-oxobutanoic acid + Acetyl-CoA in the inside. alpha-Isopropylmalate + CoA <=> Acetyl-CoA + 3-Methyl-2-oxobutanoic acid + H2O (EC 2.3.3.13), encoded by AEK59051.
- Acetate + ATP + CoA <-> Diphosphate + AMP + Acetyl-CoA in the inside. ATP + Acetate + CoA <=> AMP + Diphosphate + Acetyl-CoA (EC 6.2.1.1), encoded by AEK58177.
- L-Glutamate + Acetyl-CoA <-> N-Acetyl-L-glutamate + CoA in the inside. Acetyl-CoA + L-Glutamate <=> CoA + N-Acetyl-L-glutamate (EC 2.3.1.1), encoded by AEK57467.
- N-Acetyl-L-glutamate + ATP <-> ADP + N-Acetyl-L-glutamate 5-phosphate in the inside. ATP + N-Acetyl-L-glutamate <=> ADP + N-Acetyl-L-glutamate 5-phosphate (EC 2.7.2.8), encoded by AEK59261.
- NADP+ + Orthophosphate + N-Acetyl-L-glutamate 5-semialdehyde <-> H+ + NADPH + N-Acetyl-L-glutamate 5-phosphate in the inside. N-Acetyl-L-glutamate 5-semialdehyde + Orthophosphate + NADP+ <=> N-Acetyl-L-glutamate 5-phosphate + NADPH + H+ (EC 1.2.1.38), encoded by AEK57093.
- L-Serine + Acetyl-CoA <-> O-Acetyl-L-serine + CoA in the inside. L-Serine + Acetyl-CoA <=> O-Acetyl-L-serine + CoA (EC 2.3.1.30), encoded by AEK57474.
- Hydrogen sulfide + O-Acetyl-L-serine <-> Acetate + L-Cysteine in the inside. O-Acetyl-L-serine + Hydrogen sulfide <=> L-Cysteine + Acetate (EC 2.5.1.65, 2.5.1.47), encoded by AEK56900.
- 7-O-Acetylsalutaridinol <-> Acetate + Thebaine in the inside. 7-O-Acetylsalutaridinol <=> Thebaine + Acetate (EC 4.2.99.24), no gene assigned.
- (R)-2,3-Dihydroxy-3-methylbutanoate <-> H2O + 3-Methyl-2-oxobutanoic acid in the inside. (R)-2,3-Dihydroxy-3-methylbutanoate <=> 3-Methyl-2-oxobutanoic acid + H2O (EC 4.2.1.9), encoded by AEK57465 or AEK57693.
- H2O + 3-Methyl-2-oxobutanoic acid + 5,10-Methylenetetrahydrofolate <-> 2-Dehydropantoate + Tetrahydrofolate in the inside. 5,10-Methylenetetrahydrofolate + 3-Methyl-2-oxobutanoic acid + H2O <=> Tetrahydrofolate + 2-Dehydropantoate (EC 2.1.2.11), encoded by AEK58158.
- Glycine + NAD+ + Tetrahydrofolate <-> H+ + Ammonia + NADH + CO2 + 5,10-Methylenetetrahydrofolate in the inside. Glycine + Tetrahydrofolate + NAD+ <=> 5,10-Methylenetetrahydrofolate + Ammonia + CO2 + NADH + H+ (EC 1.4.4.2, 2.1.2.10, 1.8.1.4), encoded by AEK57563 or AEK56929 or AEK59136 or AEK57651 or AEK57560 or AEK57707 or AEK58374 or AEK58925 or AEK57562.
- Glycine + H2O + 5,10-Methylenetetrahydrofolate <-> L-Serine + Tetrahydrofolate in the inside. 5,10-Methylenetetrahydrofolate + Glycine + H2O <=> Tetrahydrofolate + L-Serine (EC 2.1.2.1), encoded by AEK57229.
- Indole + L-Serine <-> H2O + L-Tryptophan in the inside. L-Serine + Indole <=> L-Tryptophan + H2O (EC 4.2.1.122, 4.2.1.20), encoded by AEK58820 or AEK58819.
- Indoleglycerol phosphate + L-Serine <-> H2O + L-Tryptophan + D-Glyceraldehyde 3-phosphate in the inside. L-Serine + Indoleglycerol phosphate <=> L-Tryptophan + D-Glyceraldehyde 3-phosphate + H2O (EC 4.2.1.20), encoded by AEK58819 or AEK58820.
- D-Glyceraldehyde 3-phosphate <-> Glycerone phosphate in the inside. D-Glyceraldehyde 3-phosphate <=> Glycerone phosphate (EC 5.3.1.1), encoded by AEK59182.
- beta-D-Fructose 1,6-bisphosphate <-> Glycerone phosphate + D-Glyceraldehyde 3-phosphate in the inside. beta-D-Fructose 1,6-bisphosphate <=> Glycerone phosphate + D-Glyceraldehyde 3-phosphate (EC 4.1.2.13), encoded by AEK58180.
- sn-Glycerol 3-phosphate + NADP+ <-> H+ + Glycerone phosphate + NADPH in the inside. sn-Glycerol 3-phosphate + NADP+ <=> Glycerone phosphate + NADPH + H+ (EC 1.1.1.94), encoded by AEK57387.
- sn-Glycerol 3-phosphate + NAD+ <-> H+ + Glycerone phosphate + NADH in the inside. sn-Glycerol 3-phosphate + NAD+ <=> Glycerone phosphate + NADH + H+ (EC 1.1.1.8, 1.1.1.94), encoded by AEK57387.
- Sedoheptulose 7-phosphate + D-Glyceraldehyde 3-phosphate <-> beta-D-Fructose 6-phosphate + D-Erythrose 4-phosphate in the inside. Sedoheptulose 7-phosphate + D-Glyceraldehyde 3-phosphate <=> D-Erythrose 4-phosphate + beta-D-Fructose 6-phosphate (EC 2.2.1.2), encoded by AEK59094.
- beta-D-Fructose 6-phosphate + D-Glyceraldehyde 3-phosphate <-> D-Xylulose 5-phosphate + D-Erythrose 4-phosphate in the inside. beta-D-Fructose 6-phosphate + D-Glyceraldehyde 3-phosphate <=> D-Erythrose 4-phosphate + D-Xylulose 5-phosphate (EC 2.2.1.1), encoded by AEK56722.
- D-Ribulose 5-phosphate <-> D-Xylulose 5-phosphate in the inside. D-Ribulose 5-phosphate <=> D-Xylulose 5-phosphate (EC 5.1.3.1), encoded by AEK56728.
- Sedoheptulose 7-phosphate + D-Glyceraldehyde 3-phosphate <-> D-Xylulose 5-phosphate + D-Ribose 5-phosphate in the inside. Sedoheptulose 7-phosphate + D-Glyceraldehyde 3-phosphate <=> D-Ribose 5-phosphate + D-Xylulose 5-phosphate (EC 2.2.1.1), encoded by AEK56722.
- D-Ribose 5-phosphate <-> D-Ribulose 5-phosphate in the inside. D-Ribose 5-phosphate <=> D-Ribulose 5-phosphate (EC 5.3.1.6), encoded by AEK57294.
- NADP+ + 6-Phospho-D-gluconate <-> H+ + NADPH + D-Ribulose 5-phosphate + CO2 in the inside. 6-Phospho-D-gluconate + NADP+ <=> D-Ribulose 5-phosphate + CO2 + NADPH + H+ (EC 1.1.1.44, 1.1.1.351), encoded by AEK57602.
- Aminofructose 6-phosphate + D-Ribose 5-phosphate <-> Iminoerythrose 4-phosphate + Sedoheptulose 7-phosphate in the inside. Aminofructose 6-phosphate + D-Ribose 5-phosphate <=> Iminoerythrose 4-phosphate + Sedoheptulose 7-phosphate (EC 2.2.1.1), encoded by AEK56722.
- ATP + D-Ribose 5-phosphate <-> AMP + 5-Phospho-alpha-D-ribose 1-diphosphate in the inside. ATP + D-Ribose 5-phosphate <=> AMP + 5-Phospho-alpha-D-ribose 1-diphosphate (EC 2.7.6.1), encoded by AEK57110.
- Diphosphate + N-(5-Phospho-D-ribosyl)anthranilate <-> Anthranilate + 5-Phospho-alpha-D-ribose 1-diphosphate in the inside. N-(5-Phospho-D-ribosyl)anthranilate + Diphosphate <=> Anthranilate + 5-Phospho-alpha-D-ribose 1-diphosphate (EC 2.4.2.18), encoded by AEK56732.
- Diphosphate + 1-(5-Phospho-D-ribosyl)-ATP <-> ATP + 5-Phospho-alpha-D-ribose 1-diphosphate in the inside. 1-(5-Phospho-D-ribosyl)-ATP + Diphosphate <=> ATP + 5-Phospho-alpha-D-ribose 1-diphosphate (EC 2.4.2.17), encoded by AEK57007.
- beta-D-Glucose 6-phosphate <-> beta-D-Fructose 6-phosphate in the inside. beta-D-Glucose 6-phosphate <=> beta-D-Fructose 6-phosphate (EC 5.3.1.9), encoded by AEK57100.
- H2O + beta-D-Fructose 1,6-bisphosphate <-> beta-D-Fructose 6-phosphate + Orthophosphate in the inside. beta-D-Fructose 1,6-bisphosphate + H2O <=> beta-D-Fructose 6-phosphate + Orthophosphate (EC 3.1.3.11), encoded by AEK59511 or AEK56721.
- alpha-D-Glucose 6-phosphate <-> beta-D-Fructose 6-phosphate in the inside. alpha-D-Glucose 6-phosphate <=> beta-D-Fructose 6-phosphate (EC 5.3.1.9), encoded by AEK57100.
- Indoleglycerol phosphate <-> Indole + D-Glyceraldehyde 3-phosphate in the inside. Indoleglycerol phosphate <=> Indole + D-Glyceraldehyde 3-phosphate (EC 4.1.2.8, 4.2.1.20), encoded by AEK58820 or AEK58819.
- L-Serine + CDP-diacylglycerol <-> CMP + Phosphatidylserine in the inside. CDP-diacylglycerol + L-Serine <=> CMP + Phosphatidylserine (EC 2.7.8.8), encoded by AEK58410.
- Phosphatidylserine <-> Phosphatidylethanolamine + CO2 in the inside. Phosphatidylserine <=> Phosphatidylethanolamine + CO2 (EC 4.1.1.65), encoded by AEK58411.
- L-Serine <-> Ammonia + Pyruvate in the inside. L-Serine <=> Pyruvate + Ammonia (EC 4.3.1.19, 4.3.1.17), encoded by AEK57967.
- 2-Oxobutanoate + Pyruvate <-> (S)-2-Aceto-2-hydroxybutanoate + CO2 in the inside. Pyruvate + 2-Oxobutanoate <=> (S)-2-Aceto-2-hydroxybutanoate + CO2 (EC 2.2.1.6), encoded by AEK58413 or AEK58414.
- (S)-2-Aceto-2-hydroxybutanoate <-> (R)-3-Hydroxy-3-methyl-2-oxopentanoate in the inside. (S)-2-Aceto-2-hydroxybutanoate <=> (R)-3-Hydroxy-3-methyl-2-oxopentanoate (EC 1.1.1.86, 5.4.99.3), encoded by AEK58412.
- (R)-2,3-Dihydroxy-3-methylpentanoate + NADP+ <-> H+ + (R)-3-Hydroxy-3-methyl-2-oxopentanoate + NADPH in the inside. (R)-2,3-Dihydroxy-3-methylpentanoate + NADP+ <=> (R)-3-Hydroxy-3-methyl-2-oxopentanoate + NADPH + H+ (EC 1.1.1.86), encoded by AEK58412.
- ATP + Pyruvate <-> Phosphoenolpyruvate + ADP in the inside. ATP + Pyruvate <=> ADP + Phosphoenolpyruvate (EC 2.7.1.40), encoded by AEK58179 or AEK59210 or AEK56725.
- 2-Phospho-D-glycerate <-> Phosphoenolpyruvate + H2O in the inside. 2-Phospho-D-glycerate <=> Phosphoenolpyruvate + H2O (EC 4.2.1.11), encoded by AEK58475.
- L-Aspartate 4-semialdehyde + Pyruvate <-> H2O + (2S,4S)-4-Hydroxy-2,3,4,5-tetrahydrodipicolinate in the inside. L-Aspartate 4-semialdehyde + Pyruvate <=> (2S,4S)-4-Hydroxy-2,3,4,5-tetrahydrodipicolinate + H2O (EC 4.3.3.7), encoded by AEK58850.
- H2O + 2,3,4,5-Tetrahydrodipicolinate + NADP+ <-> H+ + NADPH + (2S,4S)-4-Hydroxy-2,3,4,5-tetrahydrodipicolinate in the inside. 2,3,4,5-Tetrahydrodipicolinate + NADP+ + H2O <=> (2S,4S)-4-Hydroxy-2,3,4,5-tetrahydrodipicolinate + NADPH + H+ (EC 1.17.1.8), encoded by AEK59150.
- H2O + 2,3,4,5-Tetrahydrodipicolinate + NAD+ <-> H+ + NADH + (2S,4S)-4-Hydroxy-2,3,4,5-tetrahydrodipicolinate in the inside. 2,3,4,5-Tetrahydrodipicolinate + NAD+ + H2O <=> (2S,4S)-4-Hydroxy-2,3,4,5-tetrahydrodipicolinate + NADH + H+ (EC 1.17.1.8), encoded by AEK59150.
- H2O + O-Phospho-L-serine <-> L-Serine + Orthophosphate in the inside. O-Phospho-L-serine + H2O <=> L-Serine + Orthophosphate (EC 3.1.3.3), encoded by AEK59134.
- L-Homocysteine + 5-Methyltetrahydropteroyltri-L-glutamate <-> L-Methionine + Tetrahydropteroyltri-L-glutamate in the inside. 5-Methyltetrahydropteroyltri-L-glutamate + L-Homocysteine <=> Tetrahydropteroyltri-L-glutamate + L-Methionine (EC 2.1.1.14), encoded by AEK59326.
- Diphosphate + S-Adenosyl-L-methionine + Orthophosphate <-> H2O + L-Methionine + ATP in the inside. Orthophosphate + Diphosphate + S-Adenosyl-L-methionine <=> ATP + L-Methionine + H2O (EC 2.5.1.6), encoded by AEK56983.
- 2 S-Adenosyl-L-methionine + Coproporphyrinogen III <-> 2 L-Methionine + Protoporphyrinogen IX + 2 CO2 + 2 5'-Deoxyadenosine in the inside. Coproporphyrinogen III + 2 S-Adenosyl-L-methionine <=> Protoporphyrinogen IX + 2 CO2 + 2 L-Methionine + 2 5'-Deoxyadenosine (EC 1.3.98.3), encoded by AEK59417.
- Oxygen + Coproporphyrinogen III <-> 2 H2O + Protoporphyrinogen IX + 2 CO2 in the inside. Coproporphyrinogen III + Oxygen <=> Protoporphyrinogen IX + 2 CO2 + 2 H2O (EC 1.3.3.3), encoded by AEK57338.
- 3 Oxygen + Protoporphyrinogen IX <-> Protoporphyrin + 3 Hydrogen peroxide in the inside. Protoporphyrinogen IX + 3 Oxygen <=> Protoporphyrin + 3 Hydrogen peroxide (EC 1.3.3.4), encoded by AEK58610.
- Protoporphyrin + Fe2+ <-> Heme + 2 H+ in the inside. Protoporphyrin + Fe2+ <=> Heme + 2 H+ (EC 4.99.1.1), encoded by AEK59501.
- H2O + Heme + trans,trans-Farnesyl diphosphate <-> Diphosphate + Heme O in the inside. Heme + H2O + trans,trans-Farnesyl diphosphate <=> Heme O + Diphosphate (EC 2.5.1.141), encoded by AEK57301 or AEK56840.
- 2-Oxoglutarate + L-Phenylalanine <-> L-Glutamate + Phenylpyruvate in the inside. L-Phenylalanine + 2-Oxoglutarate <=> Phenylpyruvate + L-Glutamate (EC 2.6.1.57, 2.6.1.5, 2.6.1.1, 2.6.1.9), encoded by AEK57604 or AEK57005 or AEK58038.
- O-Phospho-L-serine + 2-Oxoglutarate <-> 3-Phosphonooxypyruvate + L-Glutamate in the inside. O-Phospho-L-serine + 2-Oxoglutarate <=> 3-Phosphonooxypyruvate + L-Glutamate (EC 2.6.1.52), encoded by AEK58036.
- L-Glutamate + ATP <-> L-Glutamyl 5-phosphate + ADP in the inside. ATP + L-Glutamate <=> ADP + L-Glutamyl 5-phosphate (EC 2.7.2.11), encoded by AEK59347 or AEK56793 or AEK58363.
- L-Glutamate 5-semialdehyde + NADP+ + Orthophosphate <-> H+ + L-Glutamyl 5-phosphate + NADPH in the inside. L-Glutamate 5-semialdehyde + Orthophosphate + NADP+ <=> L-Glutamyl 5-phosphate + NADPH + H+ (EC 1.2.1.41), encoded by AEK57069.
- LL-2,6-Diaminoheptanedioate + 2-Oxoglutarate <-> L-Glutamate + H2O + 2,3,4,5-Tetrahydrodipicolinate in the inside. LL-2,6-Diaminoheptanedioate + 2-Oxoglutarate <=> 2,3,4,5-Tetrahydrodipicolinate + L-Glutamate + H2O (EC 2.6.1.83), encoded by AEK56960 or AEK57984.
- N-Acetylornithine + 2-Oxoglutarate <-> L-Glutamate + N-Acetyl-L-glutamate 5-semialdehyde in the inside. N-Acetylornithine + 2-Oxoglutarate <=> N-Acetyl-L-glutamate 5-semialdehyde + L-Glutamate (EC 2.6.1.11), encoded by AEK59099.
- L-Isoleucine + 2-Oxoglutarate <-> L-Glutamate + (S)-3-Methyl-2-oxopentanoic acid in the inside. L-Isoleucine + 2-Oxoglutarate <=> (S)-3-Methyl-2-oxopentanoic acid + L-Glutamate (EC 2.6.1.42), encoded by AEK58620.
- (R)-2,3-Dihydroxy-3-methylpentanoate <-> H2O + (S)-3-Methyl-2-oxopentanoic acid in the inside. (R)-2,3-Dihydroxy-3-methylpentanoate <=> (S)-3-Methyl-2-oxopentanoic acid + H2O (EC 4.2.1.9), encoded by AEK57693 or AEK57465.
- Prephenate <-> H2O + Phenylpyruvate + CO2 in the inside. Prephenate <=> Phenylpyruvate + H2O + CO2 (EC 4.2.1.51, 4.2.1.91), encoded by AEK58037.
- D-erythro-1-(Imidazol-4-yl)glycerol 3-phosphate <-> H2O + 3-(Imidazol-4-yl)-2-oxopropyl phosphate in the inside. D-erythro-1-(Imidazol-4-yl)glycerol 3-phosphate <=> 3-(Imidazol-4-yl)-2-oxopropyl phosphate + H2O (EC 4.2.1.19), encoded by AEK57004.
- 1-(5'-Phosphoribosyl)-5-amino-4-(N-succinocarboxamide)-imidazole <-> 1-(5'-Phosphoribosyl)-5-amino-4-imidazolecarboxamide + Fumarate in the inside. 1-(5'-Phosphoribosyl)-5-amino-4-(N-succinocarboxamide)-imidazole <=> Fumarate + 1-(5'-Phosphoribosyl)-5-amino-4-imidazolecarboxamide (EC 4.3.2.2), encoded by AEK58848.
- N-(L-Arginino)succinate <-> L-Arginine + Fumarate in the inside. N-(L-Arginino)succinate <=> Fumarate + L-Arginine (EC 4.3.2.1), encoded by AEK59353.
- (S)-Malate <-> H2O + Fumarate in the inside. (S)-Malate <=> Fumarate + H2O (EC 4.2.1.2), encoded by AEK57060.
- 4-Methyl-2-oxopentanoate + CO2 <-> (2S)-2-Isopropyl-3-oxosuccinate in the inside. 4-Methyl-2-oxopentanoate + CO2 <=> (2S)-2-Isopropyl-3-oxosuccinate (EC 1.1.1.85), encoded by AEK58825.
- NAD+ + (2R,3S)-3-Isopropylmalate <-> H+ + NADH + (2S)-2-Isopropyl-3-oxosuccinate in the inside. (2R,3S)-3-Isopropylmalate + NAD+ <=> (2S)-2-Isopropyl-3-oxosuccinate + NADH + H+ (EC 1.1.1.85), encoded by AEK58825.
- Oxalosuccinate <-> 2-Oxoglutarate + CO2 in the inside. Oxalosuccinate <=> 2-Oxoglutarate + CO2 (EC 1.1.1.42), encoded by AEK59088.
- ATP + 2-(Formamido)-N1-(5'-phosphoribosyl)acetamidine <-> ADP + Aminoimidazole ribotide + Orthophosphate in the inside. ATP + 2-(Formamido)-N1-(5'-phosphoribosyl)acetamidine <=> ADP + Orthophosphate + Aminoimidazole ribotide (EC 6.3.3.1), encoded by AEK57655.
- ATP + Aminoimidazole ribotide + HCO3- <-> 5-Carboxyamino-1-(5-phospho-D-ribosyl)imidazole + ADP + Orthophosphate in the inside. ATP + Aminoimidazole ribotide + HCO3- <=> ADP + Orthophosphate + 5-Carboxyamino-1-(5-phospho-D-ribosyl)imidazole (EC 6.3.4.18), encoded by AEK59241.
- 5-Carboxyamino-1-(5-phospho-D-ribosyl)imidazole <-> 1-(5-Phospho-D-ribosyl)-5-amino-4-imidazolecarboxylate in the inside. 5-Carboxyamino-1-(5-phospho-D-ribosyl)imidazole <=> 1-(5-Phospho-D-ribosyl)-5-amino-4-imidazolecarboxylate (EC 5.4.99.18), encoded by AEK59242.
- L-Aspartate + ATP + 1-(5-Phospho-D-ribosyl)-5-amino-4-imidazolecarboxylate <-> ADP + Orthophosphate + 1-(5'-Phosphoribosyl)-5-amino-4-(N-succinocarboxamide)-imidazole in the inside. ATP + 1-(5-Phospho-D-ribosyl)-5-amino-4-imidazolecarboxylate + L-Aspartate <=> ADP + Orthophosphate + 1-(5'-Phosphoribosyl)-5-amino-4-(N-succinocarboxamide)-imidazole (EC 6.3.2.6), encoded by AEK58847.
- NADP+ + L-Homoserine <-> H+ + L-Aspartate 4-semialdehyde + NADPH in the inside. L-Homoserine + NADP+ <=> L-Aspartate 4-semialdehyde + NADPH + H+ (EC 1.1.1.3), encoded by AEK56961.
- NAD+ + L-Homoserine <-> H+ + L-Aspartate 4-semialdehyde + NADH in the inside. L-Homoserine + NAD+ <=> L-Aspartate 4-semialdehyde + NADH + H+ (EC 1.1.1.3), encoded by AEK56961.
- NADP+ + L-Aspartate 4-semialdehyde + Orthophosphate <-> H+ + 4-Phospho-L-aspartate + NADPH in the inside. L-Aspartate 4-semialdehyde + Orthophosphate + NADP+ <=> 4-Phospho-L-aspartate + NADPH + H+ (EC 1.2.1.11), encoded by AEK58824.
- L-Aspartate + ATP <-> ADP + 4-Phospho-L-aspartate in the inside. ATP + L-Aspartate <=> ADP + 4-Phospho-L-aspartate (EC 2.7.2.4), encoded by AEK59098.
- 2-Phospho-D-glycerate <-> 3-Phospho-D-glycerate in the inside. 2-Phospho-D-glycerate <=> 3-Phospho-D-glycerate (EC 5.4.2.12, 5.4.2.11), encoded by AEK57978 or AEK59315.